AGORA2 Cutibacterium acnes HL037PA1: Methane metabolism
Organism: Cutibacterium acnes HL037PA1
3 reactions and 2 genes.

reaction | equation | compartment | EC | gene rule | PMID
FALDGAT: alpha,beta-Dihydroxyethyl-TPP:formaldehyde glycolaldehydetransferase | alpha,beta-Dihydroxyethyl-ThDP + formaldehyde <=> glycerone + proton + Thiamine diphosphate | cytosol | - | WP_002518991.1 | -
X5PGAT: D-Xylulose-5-phosphate:formaldehyde glycolaldehydetransferase | formaldehyde + D-xylulose 5-phosphate(2-) <=> glycerone + Glyceraldehyde 3-phosphate | cytosol | - | WP_002518991.1 | -
MTHMOR: 5,10-Methylenetetrahydromethanopterin: NADP+ Oxidoreductase | 5,10-Methylenetetrahydromethanopterin + Nicotinamide adenine dinucleotide phosphate <=> 5,10-Methenyl-5,6,7,8-tetrahydromethanopterin + Nicotinamide adenine dinucleotide phosphate - reduced | cytosol | - | WP_002525094.1 | -